AGORA2 Acinetobacter baumannii ABNIH15: Reactions with no subsystem
Organism: Acinetobacter baumannii ABNIH15
19 reactions and 6 genes.

1. ATP synthase (four protons for one ATP), periplasmatic
   ADP [cytosol] + 4 H+ [periplasm] + phosphate [cytosol] → ATP [cytosol] + H2O [cytosol] + 3 H+ [cytosol]

2. cytochrome oxidase bd (ubiquinol-8: 2 protons), periplasmatic
   2 H+ [cytosol] + 0.5 O2 [cytosol] + Ubiquinol-8 [cytosol] → H2O [cytosol] + 2 H+ [periplasm] + Ubiquinone-8 [cytosol]

3. FMNH2-dependent monooxygenase, EC 1.14.14.5
   Reduced FMN + Isethionic acid + O2 → FMN + glycolaldehyde + H2O + H+ + Sulfite  (cytosol)
   Genes: ABNIH15_RS28370

4. FMNH2-dependent monooxygenase (methanesulfonate), EC 1.14.14.34, 1.14.14.5, 1.14.14.
   Reduced FMN + methanesulfonate + O2 → formaldehyde + FMN + H2O + H+ + Sulfite  (cytosol)
   Genes: ABNIH15_RS28370

5. FMNH2-dependent monooxygenase (ethanesulfonate)
   ethanesulfonate + Reduced FMN + O2 → Acetaldehyde + FMN + H2O + H+ + Sulfite  (cytosol)
   Genes: ABNIH15_RS28370

6. FMNH2-dependent monooxygenase (butanesulfonate), EC 1.14.14.5
   butanesulfonate + Reduced FMN + O2 → Butanal + FMN + H2O + H+ + Sulfite  (cytosol)
   Genes: ABNIH15_RS28370

7. FMN-dependent monooxygenase (hexanesulfonate)
   Reduced FMN + hexanesulfonate + O2 → FMN + H2O + H+ + hexanal + Sulfite  (cytosol)
   Genes: ABNIH15_RS28370

8. FMNH2-dependent monooxygenase (sulfoacetate)
   Reduced FMN + O2 + sulfoacetate → FMN + glyoxylate + H2O + H+ + Sulfite  (cytosol)
   Genes: ABNIH15_RS28370

9. ferredoxin oxidoreductase, EC 1.18.1.2
   Reduced ferredoxin + NADP+ ⇌ Oxidized ferredoxin + H+ + NADPH  (cytosol)
   Genes: ABNIH15_RS25115 or ABNIH15_RS24825

10. hydrogenase (ubiquinone-8: 2 protons), periplasmatic
   Hydrogen [cytosol] + 2 H+ [cytosol] + Ubiquinone-8 [cytosol] → 2 H+ [periplasm] + Ubiquinol-8 [cytosol]

11. NADH dehydrogenase (ubiquinone-8 ), EC 1.6.5.3
   H+ + NADH + Ubiquinone-8 → NAD+ + Ubiquinol-8  (cytosol)
   Genes: ABNIH15_RS20275

12. NADH dehydrogenase (ubiquinone-8 & 3.5 protons), periplasmatic
   4.5 H+ [cytosol] + NADH [cytosol] + Ubiquinone-8 [cytosol] → 3.5 H+ [periplasm] + NAD+ [cytosol] + Ubiquinol-8 [cytosol]

13. NADH dehydrogenase (demethylmenaquinone-8 & 0 protons), EC 1.6.5.3
   2-Demethylmenaquinone 8 + H+ + NADH → 2-Demethylmenaquinol 8 + NAD+  (cytosol)
   Genes: ABNIH15_RS20275

14. nitrite Reductase (NADH), EC 1.7.1.15
   5 H+ + 3 NADH + Nitrite → 2 H2O + 3 NAD+ + Ammonium  (cytosol)
   Genes: 1094479.3.1874_49.peg or 1094479.3.1875_49.peg

15. Nitrite reductase (NADP), EC 1.7.1.4
   5 H+ + 3 NADPH + Nitrite → 2 H2O + 3 NADP+ + Ammonium  (cytosol)
   Genes: 1094479.3.1874_49.peg or 1094479.3.1875_49.peg

16. Cytochrome oxidase, proton pump (Menaquinol), periplasmatic
   4 H+ [cytosol] + Menaquinol 8 [cytosol] + 0.5 O2 [cytosol] → H2O [cytosol] + 4 H+ [periplasm] + Menaquinone 8 [cytosol]

17. NADH dehydrogenase (menaquinone-8 & 0 protons), EC 1.6.5.3
   H+ + Menaquinone 8 + NADH → Menaquinol 8 + NAD+  (cytosol)
   Genes: ABNIH15_RS20275

18. cytochrome oxidase bd (menaquinol-8: 2 protons), periplasmatic
   2 H+ [cytosol] + Menaquinol 8 [cytosol] + 0.5 O2 [cytosol] → H2O [cytosol] + 2 H+ [periplasm] + Menaquinone 8 [cytosol]

19. bio1
   0.0030965 10-Formyltetrahydrofolate + 0.0030965 2-Demethylmenaquinone 8 + 0.0030965 5-Methyltetrahydrofolate + 0.0030965 acyl carrier protein + 0.025011 Peptidoglycan polymer (n subunits) + 0.0030965 Adenosylcobalamin + 0.42793 L-alanine + 0.0030965 S-Adenosyl-L-methionine + 0.2467 L-arginine + 0.20083 L-asparagine + 0.20083 L-aspartate + 40.1102 ATP + 0.0030965 calcium(2+) + 0.0030965 Chloride + 0.010648 cardiolipin (tetraoctadecanoyl, n-C18:0) + 0.010648 cardiolipin (14-methyl-hexadecanoyl, anteiso-C17) + 0.010648 cardiolipin (15-methyl-hexadecanoyl, iso-C17) + 0.0030965 CoA + 0.0030965 Co2+ + 0.025011 core oligosaccharide lipid A + 0.084104 CTP + 0.0030965 Cu2+ + 0.076147 L-cysteine + 0.019419 dATP + 0.012626 dCTP + 0.012626 dGTP + DNA replication + 0.02504 dTDP-L-rhamnose + 0.019419 dTTP + 0.0030965 FAD + 0.0030965 Fe2+ + 0.0030965 Fe3+ + 0.21909 L-glutamine + 0.21909 L-glutamate + 0.50987 Glycine + 0.0030965 Reduced glutathione + 0.13541 GTP + 35.5403 H2O + 0.079264 L-histidine + 0.2418 L-isoleucine + 0.0030965 potassium + 0.02504 KDO(2)-lipid IV(A) with laurate + 0.37539 L-leucine + 0.28544 L-lysine + 0.1278 L-methionine + 0.0030965 magnesium + 0.0030965 Mn2+ + 0.0030965 Menaquinone 8 + 0.0030965 NAD+ + 0.0030965 NADP+ + 0.010648 phosphatidylethanolamine (dioctadecanoyl, n-C18:0) + 0.010648 Phosphatidylethanolamine (14-methyl-hexadecanoyl, anteiso-C17) + 0.010648 Phosphatidylethanolamine (15-methyl-hexadecanoyl, iso-C17) + 0.010648 Phosphatidylglycerol (dioctadecanoyl, n-C18:0) + 0.010648 Phosphatidylglycerol (14-methyl-hexadecanoyl, anteiso-C17) + 0.010648 Phosphatidylglycerol (15-methyl-hexadecanoyl, iso-C17) + 0.15452 L-phenylalanine + 0.0030965 Protoheme + 0.18435 L-proline + Protein biosynthesis + 0.0030965 Putrescine + 0.0030965 Pyridoxal 5-phosphate + 0.0030965 Ubiquinone-8 + 0.0030965 Riboflavin + RNA transcription + 0.17946 L-serine + 0.0030965 Siroheme + 0.0030965 sulfate + 0.0030965 Spermidine + 0.0030965 5,6,7,8-Tetrahydrofolate + 0.0030965 Thiamine diphosphate + 0.21107 L-threonine + 0.047202 L-tryptophan + 0.12068 L-tyrosine + 0.025011 Undecaprenyl diphosphate + 0.090832 UTP + 0.35223 L-valine + 0.0030965 Zinc → 0.025011 Peptidoglycan polymer (n-1 subunits) + 40 ADP + 0.0030965 apoprotein + Produced biomass + 0.0030965 Cobinamide + 0.0030965 5,6-Dimethylbenzimidazole + 40 H+ + 39.9969 phosphate + 0.48461 Diphosphate  (cytosol)

Genes: ABNIH15_RS28370, ABNIH15_RS25115, ABNIH15_RS24825, ABNIH15_RS20275, 1094479.3.1874_49.peg, 1094479.3.1875_49.peg